Cardiolipin Biosynthesis CL(22:5(7Z,10Z,13Z,16Z,19Z)/20:3(11Z,14Z,17Z)/18:0/16:0) (SMP0334728)

Organism: Mus musculus
Category: Metabolite Pathway / Metabolic

Description
Cardiolipin (CL) is an important component of the inner mitochondrial membrane where it constitutes about 20% of the total lipid composition. It is essential for the optimal function of numerous enzymes that are involved in mitochondrial energy metabolism (Wikipedia). Cardiolipin biosynthesis occurs mainly in the mitochondria, but there also exists an alternative synthesis route for CDP-diacylglycerol that takes place in the endoplasmic reticulum. This second route may supplement this pathway. All membrane-localized enzymes are coloured dark green in the image. First, dihydroxyacetone phosphate (or glycerone phosphate) from glycolysis is used by the cytosolic enzyme glycerol-3-phosphate dehydrogenase [NAD(+)] to synthesize sn-glycerol 3-phosphate. Second, the mitochondrial outer membrane enzyme glycerol-3-phosphate acyltransferase esterifies an acyl-group to the sn-1 position of sn-glycerol 3-phosphate to form 1-acyl-sn-glycerol 3-phosphate (lysophosphatidic acid or LPA). Third, the enzyme 1-acyl-sn-glycerol-3-phosphate acyltransferase converts LPA into phosphatidic acid (PA or 1,2-diacyl-sn-glycerol 3-phosphate) by esterifying an acyl-group to the sn-2 position of the glycerol backbone. PA is then transferred to the inner mitochondrial membrane to continue cardiolipin synthesis. Fourth, magnesium-dependent phosphatidate cytidylyltransferase catalyzes the conversion of PA into CDP-diacylglycerol. Fifth, CDP-diacylglycerol--glycerol-3-phosphate 3-phosphatidyltransferase synthesizes phosphatidylglycerophosphate (PGP). Sixth, phosphatidylglycerophosphatase and protein-tyrosine phosphatase dephosphorylates PGP to form phosphatidylglycerol (PG). Last, cardiolipin synthase catalyzes the synthesis of cardiolipin by transferring a phosphatidyl group from a second CDP-diacylglycerol to PG. It requires a divalent metal cation cofactor.

Proteins
Glycerol-3-phosphate dehydrogenase [NAD(+)], cytoplasmic (Gpd1, P13707); Glycerol-3-phosphate dehydrogenase [NAD(+)], cytoplasmic (Gpd1, Q5DTS5); 1-Acyl-sn-glycerol-3-phosphate acyltransferase epsilon (Agpat5, Q9D1E8); 1-acyl-sn-glycerol-3-phosphate acyltransferase epsilon (Agpat5, Q8CGN6); Phosphatidate cytidylyltransferase 2 (Cds2, Q99L43); Phosphatidate cytidylyltransferase 2 (Cds2, Q6NSU1); CDP-diacylglycerol--glycerol-3-phosphate 3-phosphatidyltransferase, mitochondrial (Pgs1, Q8BHF7); CDP-diacylglycerol--glycerol-3-phosphate 3-phosphatidyltransferase, mitochondrial (Pgs1, Q8R4R7); Phosphatidylglycerophosphatase and protein-tyrosine phosphatase 1 (Ptpmt1, Q66GT5); Phosphatidylglycerophosphatase and protein-tyrosine phosphatase 1 (Ptpmt1, Q9D622); Glycerol-3-phosphate acyltransferase; Cardiolipin synthase

Genes in the diagram
Gpam, Crls1

Metabolites
CDP-DG(18:0/16:0); Clupanodonoyl-CoA; Coenzyme A; Cytidine monophosphate; Cytidine triphosphate; Dihydroxyacetone phosphate; Eicosatrienoyl-CoA; Glycerol 3-phosphate; Hydrogen Ion; LysoPA(22:5(7Z,10Z,13Z,16Z,19Z)/0:0); NAD; NADH; PG(16:0/16:0); Phosphate; Pyrophosphate; Water

Reactions among these elements
1. Dihydroxyacetone phosphate + NADH => Glycerol 3-phosphate + NAD; catalysed by Glycerol-3-phosphate dehydrogenase [NAD(+)], cytoplasmic (Gpd1)
2. Clupanodonoyl-CoA + Glycerol 3-phosphate => Coenzyme A + LysoPA(22:5(7Z,10Z,13Z,16Z,19Z)/0:0); catalysed by Glycerol-3-phosphate acyltransferase (Gpam)

References
PMID 3027100, PMID 3755721, PMID 3015943, PMID 1721057, PMID 16682971, PMID 16141072